One subsystem of Gut microbiome atlas model msp_0385, a genome-scale metabolic model of [Ruminococcaceae] bacterium D16 / Clostridiales bacterium Choco116 (metagenomic species pangenome msp_0385): 5 reactions.
The model file names no subsystems; reactions are grouped by the subsystem or pathway that their identifiers have in BiGG, VMH, KEGG or MetaCyc, so a group may be only a fragment of its pathway.

- H2O + LacCer => beta D-Galactose + Glucocerebroside in the cytosol. beta-D-Galactosyl-1,4-beta-D-glucosylceramide galactohydrolase (EC 3.2.1.23), no gene assigned.
- H2O + Glucocerebroside => D-Glucose + Ceramide in the cytosol. D-Glucosyl-N-acylsphingosine glucohydrolase (EC 3.2.1.45), no gene assigned.
- H2O + GM4 => Neu5Ac + Cerebroside in the cytosol. Acylneuraminyl hydrolase (EC 3.2.1.18), no gene assigned.
- H2O + LacCer => Galactose + Glucocerebroside in the cytosol. beta-D-Galactosyl-1,4-beta-D-glucosylceramide galactohydrolase (EC 3.2.1.23), no gene assigned.
- H2O + Digalactosylceramide => Galactose + Cerebroside in the cytosol. Digalactosylceramide galactohydrolase (EC 3.2.1.22), no gene assigned.

Subsystem: Sphingolipid metabolism